AGORA2 Salmonella enterica subsp enterica serovar Heidelberg str SL476: Glycolysis/gluconeogenesis
Organism: Salmonella enterica subsp enterica serovar Heidelberg str SL476
38 reactions and 63 genes.

- H2O + Salicin 6-phosphate -> 2-(Hydroxymethyl)phenol + D-Glucose 6-phosphate in the cytosol. 6-phospho-beta-glucosidase (EC 3.2.1.86), encoded by SEHA_RS16100 or WP_001230141.1 or WP_000078782.1 or WP_001270489.1.
- D-Glucose 6-phosphate <-> beta-D-glucose 6-phosphate in the cytosol. alpha-D-Glucose 6-phosphate ketol-isomerase (EC 5.3.1.9), encoded by WP_000790037.1 or SEHA_RS22045.
- beta-D-glucose 6-phosphate <-> D-Fructose 6-phosphate in the cytosol. beta-D-Glucose 6-phosphate ketol-isomerase (EC 5.3.1.9), encoded by SEHA_RS22045 or WP_000790037.1.
- ATP + D-Fructose 6-phosphate -> ADP + D-Fructose 1,6-bisphosphate + H+ in the cytosol. Phosphofructokinase (EC 2.7.1.11), encoded by 454169.8.1422_23.peg or 454169.8.4171_22.peg.
- D-Fructose 1,6-bisphosphate <-> Dihydroxyacetone phosphate + Glyceraldehyde 3-phosphate in the cytosol. Fructose-Bisphosphate Aldolase (EC 4.1.2.13), encoded by 454169.8.2288_4.peg or 454169.8.3151_5.peg or 454169.8.3906_5.peg.
- Dihydroxyacetone phosphate <-> Glyceraldehyde 3-phosphate in the cytosol. Triose-Phosphate Isomerase (EC 5.3.1.1), encoded by 454169.8.4190_45.peg.
- Glyceraldehyde 3-phosphate + NAD+ + phosphate <-> 3-Phospho-D-glyceroyl phosphate + H+ + NADH in the cytosol. Glyceraldehyde-3-Phosphate Dehydrogenase (EC 1.2.1.12, 1.2.1.59), no gene assigned.
- 3-Phospho-D-glyceroyl phosphate + H2O -> 3-Phospho-D-glycerate + H+ + phosphate in the cytosol. Acylphosphatase (EC 3.6.1.7), encoded by SEHA_RS06245.
- 3-Phospho-D-glycerate + ATP <-> 3-Phospho-D-glyceroyl phosphate + ADP in the cytosol. Phosphoglycerate Kinase (EC 2.7.2.3), encoded by 454169.8.3152_30.peg.
- 3-Phospho-D-glyceroyl phosphate <-> 2,3-bisphosphonato-D-glycerate(5-) + H+ in the cytosol. Diphosphoglyceromutase (EC 5.4.2.4), encoded by SEHA_RS11670 or SEHA_RS11565 or WP_001103643.1.
- Glyceraldehyde 3-phosphate + NADP+ + phosphate <-> 3-Phospho-D-glyceroyl phosphate + H+ + NADPH in the cytosol. D-Glyceraldehyde-3-phosphate:NADP+ oxidoreductase(phosphorylating) (EC 1.2.1.13, 1.2.1.59), encoded by 454169.8.4643_12.peg.
- D-Glycerate 2-phosphate <-> 3-Phospho-D-glycerate in the cytosol. Phosphoglycerate Mutase (EC 5.4.2.1, 5.4.2.11, 5.4.2.12), encoded by 454169.8.3827_34.peg or 454169.8.4707_33.peg or 454169.8.897_33.peg.
- D-Fructose 1,6-bisphosphate + H2O -> D-Fructose 6-phosphate + phosphate in the cytosol. Fructose-Bisphosphatase (EC 3.1.3.11), encoded by 454169.8.4194_10.peg or 454169.8.4557_8.peg.
- D-Glucose 6-phosphate <-> D-Fructose 6-phosphate in the cytosol. Glucose-6-Phosphate Isomerase (EC 5.3.1.9), encoded by 454169.8.4313_27.peg.
- D-Glucose 1-phosphate <-> D-Glucose 6-phosphate in the cytosol. Phosphoglucomutase (EC 5.4.2.2, 5.4.2.5, 5.4.2.8), encoded by SEHA_RS04430.
- H2O + Salicin 6-phosphate -> 2-(Hydroxymethyl)phenol + beta-D-glucose 6-phosphate in the cytosol. Salicin 6 phosphate glucohydrolase (EC 3.2.1.86), encoded by (WP_001230141.1 or WP_000078782.1 or WP_001270489.1 or SEHA_RS16100) or (WP_000078782.1 or WP_001270489.1 or WP_001230141.1 or SEHA_RS16100).
- Arbutin 6-phosphate + H2O -> D-Glucose 6-phosphate + Hydroquinone in the cytosol. Arbutin 6-phosphate glucohydrolase (EC 3.2.1.86), encoded by WP_001270489.1 or WP_000078782.1 or WP_001230141.1 or SEHA_RS16100.
- Arbutin 6-phosphate + H2O -> beta-D-glucose 6-phosphate + Hydroquinone in the cytosol. Arbutin 6-phosphate glucohydrolase (EC 3.2.1.86), encoded by (SEHA_RS16100 or WP_000078782.1 or WP_001270489.1 or WP_001230141.1) or (WP_000078782.1 or WP_001270489.1 or WP_001230141.1 or SEHA_RS16100).
- Ethanol + NAD+ <-> Acetaldehyde + H+ + NADH in the cytosol. alcohol dehydrogenase (ethanol) (EC 1.1.1.1, 1.1.1.71), encoded by (WP_000864920.1 or SEHA_RS08950 or SEHA_RS23615 or WP_000152574.1 or SEHA_RS09870) or (SEHA_RS09870 or WP_000152574.1 or SEHA_RS23615 or SEHA_RS08950 or WP_000864920.1).
- Acetaldehyde + H2O + NAD+ -> Acetate + 2 H+ + NADH in the cytosol. Aldehyde Dehydrogenase (Acetaldehyde, NAD) (EC 1.2.1.3, 1.2.1.5), encoded by WP_000153505.1 or WP_000183988.1 or WP_001097680.1 or SEHA_RS16500.
- Acetate + ATP + CoA -> Acetyl-CoA + AMP + Diphosphate in the cytosol. Acetyl Coenzyme A Synthetase (EC 6.2.1.1), encoded by WP_000083877.1 or SEHA_RS22315.
- S-Acetyldihydrolipoamide + CoA <-> Acetyl-CoA + dihydrolipoamide in the cytosol. pyruvate dehydrogenase (dihydrolipoamide) reversible (EC 2.3.1.12), encoded by SEHA_RS01330.
- dihydrolipoamide + NAD+ -> H+ + lipoamide + NADH in the cytosol. pyruvate dehydrogenase (dihydrolipoamide dehydrogenase) (EC 1.8.1.4), encoded by SEHA_RS03755 or WP_000972962.1.
- Acetaldehyde + Thiamine diphosphate <-> Hydroxy ethyl Thiamin diphosphate in the cytosol. Thiamin diphosphate carboxylase, encoded by SEHA_RS13250 or SEHA_RS13250.
- D-Glyceraldehyde + H2O + NAD+ -> D-glycerate + 2 H+ + NADH in the cytosol. aldehyde dehydrogenase D glyceraldehyde NAD, encoded by WP_000153505.1 or WP_000183988.1 or SEHA_RS16500 or WP_001097680.1.
- 6-Phospho-beta-D-glucosyl-(1,4)-D-glucose + H2O -> D-Glucose 6-phosphate + D-glucose in the cytosol. 6-phospho-beta-glucosidase (EC 3.2.1.86), encoded by (SEHA_RS16100 or WP_001230141.1 or WP_001270489.1 or WP_000078782.1) or (SEHA_RS16100 or WP_001270489.1 or WP_000078782.1 or WP_001230141.1).
- beta D-glucose <-> D-glucose in the cytosol. aldose 1-epimerase (glucose), reversible (EC 5.1.3.3), encoded by (WP_000555579.1 or SEHA_RS04815) or SEHA_RS04830.
- ATP + D-glucose -> ADP + D-Glucose 6-phosphate + H+ in the cytosol. Hexokinase (D-Glucose:ATP) (EC 2.7.1.1, 2.7.1.2), encoded by SEHA_RS13240 or WP_000170377.1.
- D-Glycerate 2-phosphate <-> H2O + Phosphoenolpyruvate in the cytosol. Enolase (EC 4.2.1.11), encoded by 454169.8.3017_3.peg.
- ADP + H+ + Phosphoenolpyruvate -> ATP + Pyruvate in the cytosol. Pyruvate Kinase (EC 2.7.1.40), encoded by 454169.8.1472_36.peg or 454169.8.2031_36.peg.
- L-lactate + NAD+ <-> H+ + NADH + Pyruvate in the cytosol. L-Lactate Dehydrogenase (EC 1.1.1.27), encoded by SEHA_RS19490 or SEHA_RS19490.
- ATP + H2O + Pyruvate -> AMP + 2 H+ + Phosphoenolpyruvate + phosphate in the cytosol. phosphoenolpyruvate synthase (EC 2.7.9.2), encoded by SEHA_RS07625 or WP_000069333.1.
- ATP + D-Fructose 1-phosphate -> ADP + D-Fructose 1,6-bisphosphate + H+ in the cytosol. fructose-1-phosphate kinase (EC 2.7.1.56), encoded by (unknown gene and (WP_000091249.1 or SEHA_RS12175)) or (SEHA_RS04820 or WP_001049365.1).
- D-Glucose 1-phosphate + H2O -> D-glucose + phosphate in the cytosol. Glucose-1-phosphatase, irreversible, encoded by SEHA_RS06415 or WP_000965702.1.
- ATP + D-Glucose 1-phosphate + H+ -> ADP alpha-D-glucoside(2-) + Diphosphate in the cytosol. glucose-1-phosphate adenylyltransferase (EC 2.7.7.27), encoded by unknown gene and (SEHA_RS18695 or WP_000253995.1).
- ATP + beta D-glucose -> ADP + beta-D-glucose 6-phosphate + H+ in the cytosol. ATPD-glucose 6-phosphotransferase (EC 2.7.1.1), encoded by SEHA_RS13240 or WP_000170377.1.
- 3-Phospho-D-erythronate <-> H2O + Phosphoenol-4-deoxy-3-tetrulosonate in the cytosol. 3-Phospho-D-erythronate hydro-lyase, encoded by SEHA_RS12685 or WP_001255568.1.
- ATP + D-Tagatose 6-phosphate -> ADP + H+ + D-Tagatose 1,6-biphosphate in the cytosol. Phosphofructokinase (EC 2.7.1.11), encoded by (unknown gene and (SEHA_RS12175 or WP_000091249.1)) or SEHA_RS21290 or WP_000988258.1 or (SEHA_RS04820 or WP_001049365.1).